Organism: Escherichia coli
Category: Metabolite Pathway / Metabolic

## Description
Phospholipids are membrane components in E. coli. The major phospholipids of E. coli are phosphatidylethanolamine, phosphatidylglycerol, and cardiolipin. All phospholipids contain sn-glycerol-3-phosphate esterified with fatty acids at the sn-1 and sn-2 positions. The reaction starts from a glycerone phosphate (dihydroxyacetone phosphate) produced in glycolysis. The glycerone phosphate is transformed into an sn-glycerol 3-phosphate (glycerol 3 phosphate) by NADPH-driven glycerol-3-phosphate dehydrogenase. sn-Glycerol 3-phosphate is transformed to a 1-acyl-sn-glycerol 3-phosphate (lysophosphatidic acid). This can be achieved by an sn-glycerol-3-phosphate acyltransferase that interacts either with a long-chain acyl-CoA or with an acyl-[acp]. The 1-acyl-sn-glycerol 3-phosphate is transformed into a 1,2-diacyl-sn-glycerol 3-phosphate (phosphatidic acid) through a 1-acylglycerol-3-phosphate O-acyltransferase. This compound is then converted into a CPD-diacylglycerol through a CTP phosphatidate cytididyltransferase. CPD-diacylglycerol can be transformed either into an L-1-phosphatidylserine or an L-1-phosphatidylglycerol-phosphate through a phosphatidylserine synthase or a phosphatidylglycerophosphate synthase, respectively. The L-1-phosphatidylserine transforms into L-1-phosphatidylethanolamine through a phosphatidylserine decarboxylase. On the other hand, L-1-phosphatidylglycerol-phosphate gets transformed into an L-1-phosphatidyl-glycerol through a phosphatidylglycerophosphatase. These 2 products combine to produce a cardiolipin and an ethanolamine. The L-1 phosphatidyl-glycerol can also interact with cardiolipin synthase resulting in a glycerol and a cardiolipin.

## Proteins
1-acyl-sn-glycerol-3-phosphate acyltransferase (plsC, P26647); Glycerol-3-phosphate dehydrogenase [NAD(P)+] (gpsA, P0A6S7); CDP-diacylglycerol--serine O-phosphatidyltransferase (pssA, P23830); Acyl carrier protein (acpP, P0A6A8); Glycerol-3-phosphate acyltransferase (plsB, P0A7A7); Phosphatidate cytidylyltransferase (cdsA, P0ABG1); Phosphatidylserine decarboxylase proenzyme (psd, P0A8K1)

## Metabolites
CDP-DG(16:0/19:1(9Z)); Carbon dioxide; Coenzyme A; Cytidine monophosphate; Cytidine triphosphate; DG(16:0/19:1(9Z)/0:0); DG(19:1(9Z)/18:1(9Z)/0:0); Dihydroxyacetone phosphate; Glycerol 3-phosphate; Hydrogen Ion; L-Serine; LPA(18:1(9Z)/0:0); NADP; NADPH; Octadecenoyl-CoA (N-C18:1CoA); PE(16:0/19:iso); PS(16:0/19:iso); Pyrophosphate; Stearoyl-CoA

## Reactions
1. Dihydroxyacetone phosphate + Hydrogen Ion + NADPH => NADP + Glycerol 3-phosphate; catalysed by glycerol-3-phosphate dehydrogenase (aerobic) (gpsA); EC 1.1.1.94
2. Acyl carrier protein (acpP) + Glycerol 3-phosphate => Acyl carrier protein (acpP) + LPA(18:1(9Z)/0:0); catalysed by Glycerol-3-phosphate acyltransferase (plsB)
3. LPA(18:1(9Z)/0:0) + Stearoyl-CoA => Coenzyme A + DG(19:1(9Z)/18:1(9Z)/0:0); catalysed by 1-acyl-sn-glycerol-3-phosphate acyltransferase (plsC)
4. Acyl carrier protein (acpP) + LPA(18:1(9Z)/0:0) => Acyl carrier protein (acpP) + DG(19:1(9Z)/18:1(9Z)/0:0); catalysed by 1-acyl-sn-glycerol-3-phosphate acyltransferase (plsC)
5. Octadecenoyl-CoA (N-C18:1CoA) + Glycerol 3-phosphate => Coenzyme A + LPA(18:1(9Z)/0:0); catalysed by Glycerol-3-phosphate acyltransferase (plsB)
6. DG(16:0/19:1(9Z)/0:0) + Cytidine triphosphate + Hydrogen Ion => Pyrophosphate + CDP-DG(16:0/19:1(9Z)); catalysed by Phosphatidate cytidylyltransferase (cdsA)
7. L-Serine + CDP-DG(16:0/19:1(9Z)) => Cytidine monophosphate + Hydrogen Ion + PS(16:0/19:iso); catalysed by CDP-diacylglycerol--serine O-phosphatidyltransferase (pssA)
8. Hydrogen Ion + PS(16:0/19:iso) => PE(16:0/19:iso) + Carbon dioxide; catalysed by Phosphatidylserine decarboxylase proenzyme (psd)

## Linked pathways
glycolysis and pyruvate dehydrogenase (SMP00807)

## References
PMID 26443744, PMID 8041620, PMID 9278503, PMID 16738553, PMID 10074094, PMID 6251087, PMID 6997313, PMID 1557036, PMID 2995358, PMID 2002065, PMID 9205837, PMID 3042771, PMID 7610040, PMID 3003065, PMID 8195097, PMID 9097040, PMID 2846511, PMID 8940025

Pathway: Phospholipid Biosynthesis CL(16:0/i-19:0/16:0/i-19:0) (SMP0001766, PW001751)